modelSCE_galactosidase (edkerk/pcSecYeastSpecies): Transport (part 25 of 43)
Organism: Saccharomyces cerevisiae S288C
9745 reactions and 290 genes.
The model file names no subsystems; reactions are grouped by the subsystem or pathway that their identifiers have in BiGG, VMH, KEGG or MetaCyc, so a group may be only a fragment of its pathway.

- YIL125W_peptide [cytoplasm] -> YIL125W_peptide [mitochondrion]. Importing YIL125W into m, no gene assigned.
- YIL125W_subunit [mitochondrion] -> YIL125W_subunit [cytoplasm]. export YIL125W subunit from m, no gene assigned.
- YIL134W_peptide [cytoplasm] -> YIL134W_peptide [mitochondrion]. Importing YIL134W into m, no gene assigned.
- YIL134W_subunit [mitochondrion] -> YIL134W_subunit [cytoplasm]. export YIL134W subunit from m, no gene assigned.
- YIL155C_peptide [cytoplasm] -> YIL155C_peptide [mitochondrion]. Importing YIL155C into m, no gene assigned.
- YIL155C_subunit [mitochondrion] -> YIL155C_subunit [cytoplasm]. export YIL155C subunit from m, no gene assigned.
- YIL160C_peptide [cytoplasm] -> YIL160C_peptide [mitochondrion]. Importing YIL160C into m, no gene assigned.
- YIL160C_subunit [mitochondrion] -> YIL160C_subunit [cytoplasm]. export YIL160C subunit from m, no gene assigned.
- H2O [cytoplasm] + YIL162W_translocate_3 [cytoplasm] -> YIL162W [endoplasmic reticulum] + YIL162W_sp [endoplasmic reticulum]. YIL162W Signal peptidase, no gene assigned.
- YIL162W_sp [endoplasmic reticulum] -> YIL162W_sp [cytoplasm]. YIL162W_export sp to cytosol, no gene assigned.
- 8 Ubiquitin_for_Transfer [cytoplasm] + YIL162W_M9_misf_G5 [endoplasmic reticulum] -> 8 Ubiquitin [cytoplasm] + YIL162W_M9_misf_G6 [cytoplasm]. YIL162W_M9_Survaliancecplx formation of misfoled protein_Yos9p_Hrd1p_Hrd3p, no gene assigned.
- YIL162W_M9_misf_G6 [cytoplasm] -> 26 N-acetyl-alpha-D-glucosamine 1-phosphate [cytoplasm] + 91 D-mannose [endoplasmic reticulum] + YIL162W_misfolding [cytoplasm]. YIL162W M9 ERAD sec Dsk2p Rad23p Png1p Uba1p complex, no gene assigned.
- YIL162W_M8_COP_coated [endoplasmic reticulum] -> YIL162W_M8_COP_coated [cytoplasm]. YIL162W_M8_COPII_common_ERGLA_Sec12p_Sar1p_Sec23p_Sec24p_Erv29p COPII formation, no gene assigned.
- H2O [cytoplasm] + GTP [cytoplasm] + YIL162W_M8_COP_coated [cytoplasm] -> H+ [cytoplasm] + phosphate [cytoplasm] + GDP [cytoplasm] + YIL162W_M8 [Golgi]. YIL162W_M8_COPII_common_ERGLA_Ypt1p_Uso1p_bug1p_Bet3p_Bet5p_Trs20p_Trs23p_Trs31p_Trs33p COPII fusion, no gene assigned.
- H2O [cytoplasm] + GTP [cytoplasm] + YIL162W_M8_GNG_G4_mature [Golgi] -> H+ [cytoplasm] + phosphate [cytoplasm] + GDP [cytoplasm] + YIL162W_M8_GNG_G4_mature [cell envelope]. YIL162W M8 GNG G4 mature HDSVI Arf1p Pep12p Swa2p Chc1p Clc1p Apl4p Apl2p Apm1p Aps1p, no gene assigned.
- H2O [cytoplasm] + GTP [cytoplasm] + YIL162W_M8_GNG_G4_mature [cell envelope] -> H+ [cytoplasm] + phosphate [cytoplasm] + GDP [cytoplasm] + YIL162W_folding [extracellular]. YIL162W M8 GNG G4 mature HDSVII Vps1p Chc1p Clc1p, no gene assigned.
- 8 YIL162W_folding [extracellular] -> r_1024_complex [cytoplasm]. r_1024_complex_formation, no gene assigned.
- 16 H2O [cytoplasm] + 16 ATP [cytoplasm] + YIR028W_translocate_3 [cytoplasm] -> 16 H+ [cytoplasm] + 16 phosphate [cytoplasm] + 16 ADP [cytoplasm] + YIR028W [endoplasmic reticulum]. YIR028W_Post_translation_PSTA_sec_BIP_NEFS_complex, no gene assigned.
- 8 Ubiquitin_for_Transfer [cytoplasm] + YIR028W_misf_G5 [endoplasmic reticulum] -> 8 Ubiquitin [cytoplasm] + YIR028W_misf_G6 [cytoplasm]. YIR028W_Survaliancecplx formation of misfoled protein_Yos9p_Hrd1p_Hrd3p, no gene assigned.
- YIR028W_COP_coated [endoplasmic reticulum] -> YIR028W_COP_coated [cytoplasm]. YIR028W_COPII_common_ERGLA_Sec12p_Sar1p_Sec23p_Sec24p_Erv29p COPII formation, no gene assigned.
- H2O [cytoplasm] + GTP [cytoplasm] + YIR028W_COP_coated [cytoplasm] -> H+ [cytoplasm] + phosphate [cytoplasm] + GDP [cytoplasm] + YIR028W [Golgi]. YIR028W_COPII_common_ERGLA_Ypt1p_Uso1p_bug1p_Bet3p_Bet5p_Trs20p_Trs23p_Trs31p_Trs33p COPII fusion, no gene assigned.
- H2O [cytoplasm] + GTP [cytoplasm] + YIR028W_mature [Golgi] -> H+ [cytoplasm] + phosphate [cytoplasm] + GDP [cytoplasm] + YIR028W_folding [cell envelope]. YIR028W mature LDSV Arf1p Sec3p Sec5p Sec6p Sec8p Sec10p Sec15p Exo70p Exo84p Sec4p Chc1p Clc1p, no gene assigned.
- YIR028W_folding [cell envelope] -> r_1114_complex [cytoplasm]. r_1114_complex_formation, no gene assigned.
- 4 H2O [cytoplasm] + 4 ATP [cytoplasm] + YIR037W_translocate_3 [cytoplasm] -> 4 H+ [cytoplasm] + 4 phosphate [cytoplasm] + 4 ADP [cytoplasm] + YIR037W [endoplasmic reticulum]. YIR037W_Post_translation_PSTA_sec_BIP_NEFS_complex, no gene assigned.
- 8 Ubiquitin_for_Transfer [cytoplasm] + YIR037W_DSB_misf_G5 [endoplasmic reticulum] -> 8 Ubiquitin [cytoplasm] + YIR037W_DSB_misf_G6 [cytoplasm]. YIR037W_DSB_Survaliancecplx formation of misfoled protein_Yos9p_Hrd1p_Hrd3p, no gene assigned.
- YIR037W_DSB_COP_coated [endoplasmic reticulum] -> YIR037W_DSB_COP_coated [cytoplasm]. YIR037W_DSB_COPII_common_ERGLA_Sec12p_Sar1p_Sec23p_Sec24p_Erv29p COPII formation, no gene assigned.
- H2O [cytoplasm] + GTP [cytoplasm] + YIR037W_DSB_COP_coated [cytoplasm] -> H+ [cytoplasm] + phosphate [cytoplasm] + GDP [cytoplasm] + YIR037W_DSB [Golgi]. YIR037W_DSB_COPII_common_ERGLA_Ypt1p_Uso1p_bug1p_Bet3p_Bet5p_Trs20p_Trs23p_Trs31p_Trs33p COPII fusion, no gene assigned.
- YIR037W_DSB_mature [Golgi] -> YIR037W_folding [cytoplasm]. YIR037W DSB mature transportFromGolgiToOthercompartment, no gene assigned.
- 6 H2O [cytoplasm] + 6 ATP [cytoplasm] + YIR038C_translocate_3 [cytoplasm] -> 6 H+ [cytoplasm] + 6 phosphate [cytoplasm] + 6 ADP [cytoplasm] + YIR038C [endoplasmic reticulum]. YIR038C_Post_translation_PSTA_sec_BIP_NEFS_complex, no gene assigned.
- 8 Ubiquitin_for_Transfer [cytoplasm] + YIR038C_misf_G5 [endoplasmic reticulum] -> 8 Ubiquitin [cytoplasm] + YIR038C_misf_G6 [cytoplasm]. YIR038C_Survaliancecplx formation of misfoled protein_Yos9p_Hrd1p_Hrd3p, no gene assigned.
- YIR038C_COP_coated [endoplasmic reticulum] -> YIR038C_COP_coated [cytoplasm]. YIR038C_COPII_common_ERGLA_Sec12p_Sar1p_Sec23p_Sec24p_Erv29p COPII formation, no gene assigned.
- H2O [cytoplasm] + GTP [cytoplasm] + YIR038C_COP_coated [cytoplasm] -> H+ [cytoplasm] + phosphate [cytoplasm] + GDP [cytoplasm] + YIR038C [Golgi]. YIR038C_COPII_common_ERGLA_Ypt1p_Uso1p_bug1p_Bet3p_Bet5p_Trs20p_Trs23p_Trs31p_Trs33p COPII fusion, no gene assigned.
- 2 H2O [cytoplasm] + 2 GTP [cytoplasm] + YIR038C_mature [Golgi] -> 2 H+ [cytoplasm] + 2 phosphate [cytoplasm] + 2 GDP [cytoplasm] + YIR038C_mature_COPI_G1 [cytoplasm]. YIR038C mature GLER COPI formation Arf1p Gea1p Gea2p Rer1p Erd2p Cop1p Sec26p Sec27p Sec21p Ret2p Sec28p Ret3p, no gene assigned.
- YIR038C_mature_COPI_G1 [cytoplasm] -> YIR038C_mature [endoplasmic reticulum]. YIR038C mature GLER COPI uncoating and fission Rer1p Ret2p Cop1p Sec27p Sec21p Bet1p, no gene assigned.
- YIR038C_mature [endoplasmic reticulum] -> YIR038C_folding [endoplasmic reticulum membrane]. YIR038C_mature_GLER3_final demand, no gene assigned.
- YIR038C_folding [endoplasmic reticulum membrane] -> r_4199_fwd_complex [cytoplasm]. r_4199_fwd_complex_formation, no gene assigned.
- YIR038C_folding [endoplasmic reticulum membrane] -> r_4199_rvs_complex [cytoplasm]. r_4199_rvs_complex_formation, no gene assigned.
- YJL003W_peptide [cytoplasm] -> YJL003W_peptide [mitochondrion]. Importing YJL003W into m, no gene assigned.
- YJL003W_subunit [mitochondrion] -> YJL003W_subunit [cytoplasm]. export YJL003W subunit from m, no gene assigned.
- YJL026W_peptide [cytoplasm] -> YJL026W_peptide [nucleus]. Importing YJL026W into n, no gene assigned.
- YJL026W_subunit [nucleus] -> YJL026W_subunit [cytoplasm]. export YJL026W subunit from n, no gene assigned.
- YJL045W_peptide [cytoplasm] -> YJL045W_peptide [mitochondrion]. Importing YJL045W into m, no gene assigned.
- YJL045W_subunit [mitochondrion] -> YJL045W_subunit [cytoplasm]. export YJL045W subunit from m, no gene assigned.
- YJL046W_peptide [cytoplasm] -> YJL046W_peptide [mitochondrion]. Importing YJL046W into m, no gene assigned.
- YJL046W_subunit [mitochondrion] -> YJL046W_subunit [cytoplasm]. export YJL046W subunit from m, no gene assigned.
- H2O [cytoplasm] + YJL062W_translocate_3 [cytoplasm] -> YJL062W [endoplasmic reticulum] + YJL062W_sp [endoplasmic reticulum]. YJL062W Signal peptidase, no gene assigned.
- YJL062W_sp [endoplasmic reticulum] -> YJL062W_sp [cytoplasm]. YJL062W_export sp to cytosol, no gene assigned.
- YJL062W_GPI_G1 [endoplasmic reticulum] -> palmitate [endoplasmic reticulum membrane] + YJL062W_GPI_G2 [endoplasmic reticulum]. YJL062W_GPI_removes the acyl chain from the inositol_Bst1p, no gene assigned.
- 8 Ubiquitin_for_Transfer [cytoplasm] + YJL062W_GPI_G6_M9_misf_G5 [endoplasmic reticulum] -> 8 Ubiquitin [cytoplasm] + YJL062W_GPI_G6_M9_misf_G6 [cytoplasm]. YJL062W GPI G6 M9 ERADM sec Sbh1p Sss1p Ssh1p Cdc48p Ubx2p Ufd1p Npl4p complex, no gene assigned.
- YJL062W_GPI_G6_M9_misf_G6 [cytoplasm] -> 8 N-acetyl-alpha-D-glucosamine 1-phosphate [cytoplasm] + 28 D-mannose [endoplasmic reticulum] + YJL062W_misfolding [cytoplasm]. YJL062W GPI G6 M9 ERAD sec Dsk2p Rad23p Png1p Uba1p complex, no gene assigned.
- YJL062W_GPI_G6_M8_GPI_G1_COP [endoplasmic reticulum] -> YJL062W_GPI_G6_M8_GPI_G2_COP [cytoplasm]. YJL062W_GPI_G6_M8_COPII_GPI_ERGLB_Sec13p_Sec31p_Sec16p_Sed4p_Sec5p_Sec17p COPII formation, no gene assigned.
- H2O [cytoplasm] + GTP [cytoplasm] + YJL062W_GPI_G6_M8_GPI_G2_COP [cytoplasm] -> H+ [cytoplasm] + phosphate [cytoplasm] + GDP [cytoplasm] + YJL062W_GPI_G6_M8 [Golgi]. YJL062W_GPI_G6_M8_COPII_GPI_ERGLB_Ypt1p_Uso1p_bug1p_Bet3p_Bet5p_Trs20p_Trs23p_Trs31p_Trs33p COPII fusion, no gene assigned.
- 2 H2O [cytoplasm] + 2 GTP [cytoplasm] + YJL062W_GPI_G6_M8_GNG_G4_mature [Golgi] -> 2 H+ [cytoplasm] + 2 phosphate [cytoplasm] + 2 GDP [cytoplasm] + YJL062W_GPI_G6_M8_GNG_G4_mature_COPI_G1 [cytoplasm]. YJL062W GPI G6 M8 GNG G4 mature GLER COPI formation Arf1p Gea1p Gea2p Rer1p Erd2p Cop1p Sec26p Sec27p Sec21p Ret2p Sec28p Ret3p, no gene assigned.
- YJL062W_GPI_G6_M8_GNG_G4_mature_COPI_G1 [cytoplasm] -> YJL062W_mature [endoplasmic reticulum]. YJL062W GPI G6 M8 GNG G4 mature GLER COPI uncoating and fission Rer1p Ret2p Cop1p Sec27p Sec21p Bet1p, no gene assigned.
- YJL062W_mature [endoplasmic reticulum] -> YJL062W_folding [endoplasmic reticulum membrane]. YJL062W_GPI_G6_M8_GNG_G4_mature_GLER3_final demand, no gene assigned.
- YJL062W_folding [endoplasmic reticulum membrane] -> r_4710_1_complex [cytoplasm]. r_4710_1_complex_formation, no gene assigned.
- YJL071W_peptide [cytoplasm] -> YJL071W_peptide [mitochondrion]. Importing YJL071W into m, no gene assigned.
- YJL071W_subunit [mitochondrion] -> YJL071W_subunit [cytoplasm]. export YJL071W subunit from m, no gene assigned.
- YJL091C_translocate_2 [cytoplasm] -> YJL091C [endoplasmic reticulum]. YJL091C_Post_translation_PSTB_sec_Get1_Get2_complex, no gene assigned.
- YJL091C_GPI_G1 [endoplasmic reticulum] -> palmitate [endoplasmic reticulum membrane] + YJL091C_GPI_G2 [endoplasmic reticulum]. YJL091C_GPI_removes the acyl chain from the inositol_Bst1p, no gene assigned.
- 8 Ubiquitin_for_Transfer [cytoplasm] + YJL091C_GPI_G6_misf_G5 [endoplasmic reticulum] -> 8 Ubiquitin [cytoplasm] + YJL091C_GPI_G6_misf_G6 [cytoplasm]. YJL091C GPI G6 ERADM sec Sbh1p Sss1p Ssh1p Cdc48p Ubx2p Ufd1p Npl4p complex, no gene assigned.
- YJL091C_GPI_G6_GPI_G1_COP [endoplasmic reticulum] -> YJL091C_GPI_G6_GPI_G2_COP [cytoplasm]. YJL091C_GPI_G6_COPII_GPI_ERGLB_Sec13p_Sec31p_Sec16p_Sed4p_Sec5p_Sec17p COPII formation, no gene assigned.
- H2O [cytoplasm] + GTP [cytoplasm] + YJL091C_GPI_G6_GPI_G2_COP [cytoplasm] -> H+ [cytoplasm] + phosphate [cytoplasm] + GDP [cytoplasm] + YJL091C_GPI_G6 [Golgi]. YJL091C_GPI_G6_COPII_GPI_ERGLB_Ypt1p_Uso1p_bug1p_Bet3p_Bet5p_Trs20p_Trs23p_Trs31p_Trs33p COPII fusion, no gene assigned.
- 2 H2O [cytoplasm] + 2 GTP [cytoplasm] + YJL091C_GPI_G6_mature [Golgi] -> 2 H+ [cytoplasm] + 2 phosphate [cytoplasm] + 2 GDP [cytoplasm] + YJL091C_GPI_G6_mature_COPI_G1 [cytoplasm]. YJL091C GPI G6 mature GLER COPI formation Arf1p Gea1p Gea2p Rer1p Erd2p Cop1p Sec26p Sec27p Sec21p Ret2p Sec28p Ret3p, no gene assigned.
- YJL091C_GPI_G6_mature_COPI_G1 [cytoplasm] -> YJL091C_mature [endoplasmic reticulum]. YJL091C GPI G6 mature GLER COPI uncoating and fission Rer1p Ret2p Cop1p Sec27p Sec21p Bet1p, no gene assigned.
- YJL091C_mature [endoplasmic reticulum] -> YJL091C_folding [endoplasmic reticulum membrane]. YJL091C_GPI_G6_mature_GLER3_final demand, no gene assigned.
- YJL091C_folding [endoplasmic reticulum membrane] -> r_0137_fwd_complex [cytoplasm]. r_0137_fwd_complex_formation, no gene assigned.
- YJL091C_folding [endoplasmic reticulum membrane] -> r_0137_rvs_complex [cytoplasm]. r_0137_rvs_complex_formation, no gene assigned.
- H2O [cytoplasm] + YJL097W_translocate_3 [cytoplasm] -> YJL097W [endoplasmic reticulum] + YJL097W_sp [endoplasmic reticulum]. YJL097W Signal peptidase, no gene assigned.
- YJL097W_sp [endoplasmic reticulum] -> YJL097W_sp [cytoplasm]. YJL097W_export sp to cytosol, no gene assigned.
- 8 Ubiquitin_for_Transfer [cytoplasm] + YJL097W_misf_G5 [endoplasmic reticulum] -> 8 Ubiquitin [cytoplasm] + YJL097W_misf_G6 [cytoplasm]. YJL097W_ERADM_sec_Sbh1p_Sss1p_Ssh1p_Cdc48p_Ubx2p_Ufd1p_Npl4p_complex, no gene assigned.
- YJL097W_COP_coated [endoplasmic reticulum] -> YJL097W_COP_coated [cytoplasm]. YJL097W_COPII_common_ERGLA_Sec12p_Sar1p_Sec23p_Sec24p_Erv29p COPII formation, no gene assigned.
- H2O [cytoplasm] + GTP [cytoplasm] + YJL097W_COP_coated [cytoplasm] -> H+ [cytoplasm] + phosphate [cytoplasm] + GDP [cytoplasm] + YJL097W [Golgi]. YJL097W_COPII_common_ERGLA_Ypt1p_Uso1p_bug1p_Bet3p_Bet5p_Trs20p_Trs23p_Trs31p_Trs33p COPII fusion, no gene assigned.
- 2 H2O [cytoplasm] + 2 GTP [cytoplasm] + YJL097W_mature [Golgi] -> 2 H+ [cytoplasm] + 2 phosphate [cytoplasm] + 2 GDP [cytoplasm] + YJL097W_mature_COPI_G1 [cytoplasm]. YJL097W mature GLER COPI formation Arf1p Gea1p Gea2p Rer1p Erd2p Cop1p Sec26p Sec27p Sec21p Ret2p Sec28p Ret3p, no gene assigned.
- YJL097W_mature_COPI_G1 [cytoplasm] -> YJL097W_mature [endoplasmic reticulum]. YJL097W mature GLER COPI uncoating and fission Rer1p Ret2p Cop1p Sec27p Sec21p Bet1p, no gene assigned.
- YJL097W_mature [endoplasmic reticulum] -> YJL097W_folding [endoplasmic reticulum membrane]. YJL097W_mature_GLER3_final demand, no gene assigned.
- YJL097W_folding [endoplasmic reticulum membrane] -> r_2168_fwd_complex [cytoplasm]. r_2168_fwd_complex_formation, no gene assigned.
- YJL097W_folding [endoplasmic reticulum membrane] -> r_2168_rvs_complex [cytoplasm]. r_2168_rvs_complex_formation, no gene assigned.
- YJL097W_folding [endoplasmic reticulum membrane] -> r_2169_fwd_complex [cytoplasm]. r_2169_fwd_complex_formation, no gene assigned.
- YJL097W_folding [endoplasmic reticulum membrane] -> r_2169_rvs_complex [cytoplasm]. r_2169_rvs_complex_formation, no gene assigned.
- YJL097W_folding [endoplasmic reticulum membrane] -> r_2170_fwd_complex [cytoplasm]. r_2170_fwd_complex_formation, no gene assigned.
- YJL097W_folding [endoplasmic reticulum membrane] -> r_2170_rvs_complex [cytoplasm]. r_2170_rvs_complex_formation, no gene assigned.
- YJL097W_folding [endoplasmic reticulum membrane] -> r_2171_fwd_complex [cytoplasm]. r_2171_fwd_complex_formation, no gene assigned.
- YJL097W_folding [endoplasmic reticulum membrane] -> r_2171_rvs_complex [cytoplasm]. r_2171_rvs_complex_formation, no gene assigned.
- YJL097W_folding [endoplasmic reticulum membrane] -> r_2172_fwd_complex [cytoplasm]. r_2172_fwd_complex_formation, no gene assigned.
- YJL097W_folding [endoplasmic reticulum membrane] -> r_2172_rvs_complex [cytoplasm]. r_2172_rvs_complex_formation, no gene assigned.
- YJL097W_folding [endoplasmic reticulum membrane] -> r_2173_fwd_complex [cytoplasm]. r_2173_fwd_complex_formation, no gene assigned.
- YJL097W_folding [endoplasmic reticulum membrane] -> r_2173_rvs_complex [cytoplasm]. r_2173_rvs_complex_formation, no gene assigned.
- YJL097W_folding [endoplasmic reticulum membrane] -> r_2174_fwd_complex [cytoplasm]. r_2174_fwd_complex_formation, no gene assigned.
- YJL097W_folding [endoplasmic reticulum membrane] -> r_2174_rvs_complex [cytoplasm]. r_2174_rvs_complex_formation, no gene assigned.
- 15 H2O [cytoplasm] + 15 ATP [cytoplasm] + YJL100W_translocate_3 [cytoplasm] -> 15 H+ [cytoplasm] + 15 phosphate [cytoplasm] + 15 ADP [cytoplasm] + YJL100W [endoplasmic reticulum]. YJL100W_Post_translation_PSTA_sec_BIP_NEFS_complex, no gene assigned.
- 8 Ubiquitin_for_Transfer [cytoplasm] + YJL100W_misf_G5 [endoplasmic reticulum] -> 8 Ubiquitin [cytoplasm] + YJL100W_misf_G6 [cytoplasm]. YJL100W_Survaliancecplx formation of misfoled protein_Yos9p_Hrd1p_Hrd3p, no gene assigned.
- YJL100W_COP_coated [endoplasmic reticulum] -> YJL100W_COP_coated [cytoplasm]. YJL100W_COPII_common_ERGLA_Sec12p_Sar1p_Sec23p_Sec24p_Erv29p COPII formation, no gene assigned.
- H2O [cytoplasm] + GTP [cytoplasm] + YJL100W_COP_coated [cytoplasm] -> H+ [cytoplasm] + phosphate [cytoplasm] + GDP [cytoplasm] + YJL100W [Golgi]. YJL100W_COPII_common_ERGLA_Ypt1p_Uso1p_bug1p_Bet3p_Bet5p_Trs20p_Trs23p_Trs31p_Trs33p COPII fusion, no gene assigned.
- H2O [cytoplasm] + GTP [cytoplasm] + YJL100W_mature [Golgi] -> H+ [cytoplasm] + phosphate [cytoplasm] + GDP [cytoplasm] + YJL100W_folding [cell envelope]. YJL100W mature LDSV Arf1p Sec3p Sec5p Sec6p Sec8p Sec10p Sec15p Exo70p Exo84p Sec4p Chc1p Clc1p, no gene assigned.
- YJL100W_folding [cell envelope] -> r_2820_1_complex [cytoplasm]. r_2820_1_complex_formation, no gene assigned.
- YJL100W_folding [cell envelope] -> r_2821_1_complex [cytoplasm]. r_2821_1_complex_formation, no gene assigned.
- YJL100W_folding [cell envelope] -> r_2822_1_complex [cytoplasm]. r_2822_1_complex_formation, no gene assigned.
- YJL100W_folding [cell envelope] -> r_2823_1_complex [cytoplasm]. r_2823_1_complex_formation, no gene assigned.
- YJL100W_folding [cell envelope] -> r_2824_1_complex [cytoplasm]. r_2824_1_complex_formation, no gene assigned.
- YJL100W_folding [cell envelope] -> r_2825_1_complex [cytoplasm]. r_2825_1_complex_formation, no gene assigned.
- YJL100W_folding [cell envelope] -> r_2826_1_complex [cytoplasm]. r_2826_1_complex_formation, no gene assigned.
- YJL100W_folding [cell envelope] -> r_2827_1_complex [cytoplasm]. r_2827_1_complex_formation, no gene assigned.
- YJL100W_folding [cell envelope] -> r_2828_complex [cytoplasm]. r_2828_complex_formation, no gene assigned.
- YJL100W_folding [cell envelope] -> r_2829_complex [cytoplasm]. r_2829_complex_formation, no gene assigned.
- YJL100W_folding [cell envelope] -> r_2830_complex [cytoplasm]. r_2830_complex_formation, no gene assigned.
- YJL100W_folding [cell envelope] -> r_2831_complex [cytoplasm]. r_2831_complex_formation, no gene assigned.
- YJL100W_folding [cell envelope] -> r_2832_complex [cytoplasm]. r_2832_complex_formation, no gene assigned.
- YJL100W_folding [cell envelope] -> r_2833_complex [cytoplasm]. r_2833_complex_formation, no gene assigned.
- YJL100W_folding [cell envelope] -> r_2834_complex [cytoplasm]. r_2834_complex_formation, no gene assigned.
- YJL100W_folding [cell envelope] -> r_2835_complex [cytoplasm]. r_2835_complex_formation, no gene assigned.
- H2O [cytoplasm] + YJL129C_translocate_3 [cytoplasm] -> YJL129C [endoplasmic reticulum] + YJL129C_sp [endoplasmic reticulum]. YJL129C Signal peptidase, no gene assigned.
- YJL129C_sp [endoplasmic reticulum] -> YJL129C_sp [cytoplasm]. YJL129C_export sp to cytosol, no gene assigned.
- 8 Ubiquitin_for_Transfer [cytoplasm] + YJL129C_M9_misf_G5 [endoplasmic reticulum] -> 8 Ubiquitin [cytoplasm] + YJL129C_M9_misf_G6 [cytoplasm]. YJL129C_M9_Survaliancecplx formation of misfoled protein_Yos9p_Hrd1p_Hrd3p, no gene assigned.
- YJL129C_M9_misf_G6 [cytoplasm] -> 30 N-acetyl-alpha-D-glucosamine 1-phosphate [cytoplasm] + 105 D-mannose [endoplasmic reticulum] + YJL129C_misfolding [cytoplasm]. YJL129C M9 ERAD sec Dsk2p Rad23p Png1p Uba1p complex, no gene assigned.
- YJL129C_M8_COP_coated [endoplasmic reticulum] -> YJL129C_M8_COP_coated [cytoplasm]. YJL129C_M8_COPII_common_ERGLA_Sec12p_Sar1p_Sec23p_Sec24p_Erv29p COPII formation, no gene assigned.
- H2O [cytoplasm] + GTP [cytoplasm] + YJL129C_M8_COP_coated [cytoplasm] -> H+ [cytoplasm] + phosphate [cytoplasm] + GDP [cytoplasm] + YJL129C_M8 [Golgi]. YJL129C_M8_COPII_common_ERGLA_Ypt1p_Uso1p_bug1p_Bet3p_Bet5p_Trs20p_Trs23p_Trs31p_Trs33p COPII fusion, no gene assigned.
- H2O [cytoplasm] + GTP [cytoplasm] + YJL129C_M8_GNG_G4_mature [Golgi] -> H+ [cytoplasm] + phosphate [cytoplasm] + GDP [cytoplasm] + YJL129C_folding [cell envelope]. YJL129C M8 GNG G4 mature LDSV Arf1p Sec3p Sec5p Sec6p Sec8p Sec10p Sec15p Exo70p Exo84p Sec4p Chc1p Clc1p, no gene assigned.
- YJL129C_folding [cell envelope] -> r_1249_2_fwd_complex [cytoplasm]. r_1249_2_fwd_complex_formation, no gene assigned.
- YJL129C_folding [cell envelope] -> r_1249_2_rvs_complex [cytoplasm]. r_1249_2_rvs_complex_formation, no gene assigned.
- YJL133W_peptide [cytoplasm] -> YJL133W_peptide [mitochondrion]. Importing YJL133W into m, no gene assigned.
- YJL133W_subunit [mitochondrion] -> YJL133W_subunit [cytoplasm]. export YJL133W subunit from m, no gene assigned.
- 10 H2O [cytoplasm] + 10 ATP [cytoplasm] + YJL134W_translocate_3 [cytoplasm] -> 10 H+ [cytoplasm] + 10 phosphate [cytoplasm] + 10 ADP [cytoplasm] + YJL134W [endoplasmic reticulum]. YJL134W_Post_translation_PSTA_sec_BIP_NEFS_complex, no gene assigned.
- 8 Ubiquitin_for_Transfer [cytoplasm] + YJL134W_misf_G5 [endoplasmic reticulum] -> 8 Ubiquitin [cytoplasm] + YJL134W_misf_G6 [cytoplasm]. YJL134W_ERADM_sec_Sbh1p_Sss1p_Ssh1p_Cdc48p_Ubx2p_Ufd1p_Npl4p_complex, no gene assigned.
- YJL134W_COP_coated [endoplasmic reticulum] -> YJL134W_COP_coated [cytoplasm]. YJL134W_COPII_common_ERGLA_Sec12p_Sar1p_Sec23p_Sec24p_Erv29p COPII formation, no gene assigned.
- H2O [cytoplasm] + GTP [cytoplasm] + YJL134W_COP_coated [cytoplasm] -> H+ [cytoplasm] + phosphate [cytoplasm] + GDP [cytoplasm] + YJL134W [Golgi]. YJL134W_COPII_common_ERGLA_Ypt1p_Uso1p_bug1p_Bet3p_Bet5p_Trs20p_Trs23p_Trs31p_Trs33p COPII fusion, no gene assigned.
- 2 H2O [cytoplasm] + 2 GTP [cytoplasm] + YJL134W_mature [Golgi] -> 2 H+ [cytoplasm] + 2 phosphate [cytoplasm] + 2 GDP [cytoplasm] + YJL134W_mature_COPI_G1 [cytoplasm]. YJL134W mature GLER COPI formation Arf1p Gea1p Gea2p Rer1p Erd2p Cop1p Sec26p Sec27p Sec21p Ret2p Sec28p Ret3p, no gene assigned.
- YJL134W_mature_COPI_G1 [cytoplasm] -> YJL134W_mature [endoplasmic reticulum]. YJL134W mature GLER COPI uncoating and fission Rer1p Ret2p Cop1p Sec27p Sec21p Bet1p, no gene assigned.
- YJL134W_mature [endoplasmic reticulum] -> YJL134W_folding [endoplasmic reticulum membrane]. YJL134W_mature_GLER3_final demand, no gene assigned.
- YJL134W_folding [endoplasmic reticulum membrane] -> r_1004_1_complex [cytoplasm]. r_1004_1_complex_formation, no gene assigned.
- YJL134W_folding [endoplasmic reticulum membrane] -> r_1005_1_complex [cytoplasm]. r_1005_1_complex_formation, no gene assigned.
- 10 H2O [cytoplasm] + 10 ATP [cytoplasm] + YJL137C_translocate_3 [cytoplasm] -> 10 H+ [cytoplasm] + 10 phosphate [cytoplasm] + 10 ADP [cytoplasm] + YJL137C [endoplasmic reticulum]. YJL137C_Post_translation_PSTA_sec_BIP_NEFS_complex, no gene assigned.
- 8 Ubiquitin_for_Transfer [cytoplasm] + YJL137C_OG_M1_misf_G5 [endoplasmic reticulum] -> 8 Ubiquitin [cytoplasm] + YJL137C_OG_M1_misf_G6 [cytoplasm]. YJL137C_OG_M1_Survaliancecplx formation of misfoled protein_Yos9p_Hrd1p_Hrd3p, no gene assigned.
- YJL137C_OG_M1_misf_G6 [cytoplasm] -> 3 D-mannose [endoplasmic reticulum] + YJL137C_misfolding [cytoplasm]. YJL137C OG M1 ERAD sec Dsk2p Rad23p Png1p Uba1p complex, no gene assigned.
- YJL137C_OG_M1_COP_coated [endoplasmic reticulum] -> YJL137C_OG_M1_COP_coated [cytoplasm]. YJL137C_OG_M1_COPII_common_ERGLA_Sec12p_Sar1p_Sec23p_Sec24p_Erv29p COPII formation, no gene assigned.
- H2O [cytoplasm] + GTP [cytoplasm] + YJL137C_OG_M1_COP_coated [cytoplasm] -> H+ [cytoplasm] + phosphate [cytoplasm] + GDP [cytoplasm] + YJL137C_OG_M1 [Golgi]. YJL137C_OG_M1_COPII_common_ERGLA_Ypt1p_Uso1p_bug1p_Bet3p_Bet5p_Trs20p_Trs23p_Trs31p_Trs33p COPII fusion, no gene assigned.
- YJL137C_OG_M1_GOG_G2_mature [Golgi] -> YJL137C_folding [cytoplasm]. YJL137C OG M1 GOG G2 mature transportFromGolgiToOthercompartment, no gene assigned.
- YJL137C_folding [cytoplasm] + 4 YLR258W_folding [nucleus] -> r_0510_3_complex [cytoplasm]. r_0510_3_complex_formation, no gene assigned.
- H2O [cytoplasm] + YJL139C_translocate_3 [cytoplasm] -> YJL139C [endoplasmic reticulum] + YJL139C_sp [endoplasmic reticulum]. YJL139C Signal peptidase, no gene assigned.
- YJL139C_sp [endoplasmic reticulum] -> YJL139C_sp [cytoplasm]. YJL139C_export sp to cytosol, no gene assigned.
- 8 Ubiquitin_for_Transfer [cytoplasm] + YJL139C_M9_misf_G5 [endoplasmic reticulum] -> 8 Ubiquitin [cytoplasm] + YJL139C_M9_misf_G6 [cytoplasm]. YJL139C_M9_Survaliancecplx formation of misfoled protein_Yos9p_Hrd1p_Hrd3p, no gene assigned.
- YJL139C_M9_misf_G6 [cytoplasm] -> 10 N-acetyl-alpha-D-glucosamine 1-phosphate [cytoplasm] + 35 D-mannose [endoplasmic reticulum] + YJL139C_misfolding [cytoplasm]. YJL139C M9 ERAD sec Dsk2p Rad23p Png1p Uba1p complex, no gene assigned.
- YJL139C_M8_COP_coated [endoplasmic reticulum] -> YJL139C_M8_COP_coated [cytoplasm]. YJL139C_M8_COPII_common_ERGLA_Sec12p_Sar1p_Sec23p_Sec24p_Erv29p COPII formation, no gene assigned.
- H2O [cytoplasm] + GTP [cytoplasm] + YJL139C_M8_COP_coated [cytoplasm] -> H+ [cytoplasm] + phosphate [cytoplasm] + GDP [cytoplasm] + YJL139C_M8 [Golgi]. YJL139C_M8_COPII_common_ERGLA_Ypt1p_Uso1p_bug1p_Bet3p_Bet5p_Trs20p_Trs23p_Trs31p_Trs33p COPII fusion, no gene assigned.
- YJL139C_M8_GNG_G4_mature [Golgi] -> YJL139C_folding [Golgi membrane]. YJL139C M8 GNG G4 mature transportFromGolgiToOthercompartment, no gene assigned.
- YJL139C_folding [Golgi membrane] -> r_0192_4_complex [cytoplasm]. r_0192_4_complex_formation, no gene assigned.
- YJL166W_peptide [cytoplasm] -> YJL166W_peptide [mitochondrion]. Importing YJL166W into m, no gene assigned.
- YJL166W_subunit [mitochondrion] -> YJL166W_subunit [cytoplasm]. export YJL166W subunit from m, no gene assigned.
- YJL168C_peptide [cytoplasm] -> YJL168C_peptide [nucleus]. Importing YJL168C into n, no gene assigned.
- YJL168C_subunit [nucleus] -> YJL168C_subunit [cytoplasm]. export YJL168C subunit from n, no gene assigned.
- YJL180C_peptide [cytoplasm] -> YJL180C_peptide [mitochondrion]. Importing YJL180C into m, no gene assigned.
- YJL180C_subunit [mitochondrion] -> YJL180C_subunit [cytoplasm]. export YJL180C subunit from m, no gene assigned.
- 8 H2O [cytoplasm] + 8 ATP [cytoplasm] + YJL196C_translocate_3 [cytoplasm] -> 8 H+ [cytoplasm] + 8 phosphate [cytoplasm] + 8 ADP [cytoplasm] + YJL196C [endoplasmic reticulum]. YJL196C_Post_translation_PSTA_sec_BIP_NEFS_complex, no gene assigned.
- 8 Ubiquitin_for_Transfer [cytoplasm] + YJL196C_misf_G5 [endoplasmic reticulum] -> 8 Ubiquitin [cytoplasm] + YJL196C_misf_G6 [cytoplasm]. YJL196C_ERADM_sec_Sbh1p_Sss1p_Ssh1p_Cdc48p_Ubx2p_Ufd1p_Npl4p_complex, no gene assigned.
- YJL196C_COP_coated [endoplasmic reticulum] -> YJL196C_COP_coated [cytoplasm]. YJL196C_COPII_common_ERGLA_Sec12p_Sar1p_Sec23p_Sec24p_Erv29p COPII formation, no gene assigned.
- H2O [cytoplasm] + GTP [cytoplasm] + YJL196C_COP_coated [cytoplasm] -> H+ [cytoplasm] + phosphate [cytoplasm] + GDP [cytoplasm] + YJL196C [Golgi]. YJL196C_COPII_common_ERGLA_Ypt1p_Uso1p_bug1p_Bet3p_Bet5p_Trs20p_Trs23p_Trs31p_Trs33p COPII fusion, no gene assigned.
- 2 H2O [cytoplasm] + 2 GTP [cytoplasm] + YJL196C_mature [Golgi] -> 2 H+ [cytoplasm] + 2 phosphate [cytoplasm] + 2 GDP [cytoplasm] + YJL196C_mature_COPI_G1 [cytoplasm]. YJL196C mature GLER COPI formation Arf1p Gea1p Gea2p Rer1p Erd2p Cop1p Sec26p Sec27p Sec21p Ret2p Sec28p Ret3p, no gene assigned.
- YJL196C_mature_COPI_G1 [cytoplasm] -> YJL196C_mature [endoplasmic reticulum]. YJL196C mature GLER COPI uncoating and fission Rer1p Ret2p Cop1p Sec27p Sec21p Bet1p, no gene assigned.
- 22 H2O [cytoplasm] + 22 ATP [cytoplasm] + YJL198W_translocate_3 [cytoplasm] -> 22 H+ [cytoplasm] + 22 phosphate [cytoplasm] + 22 ADP [cytoplasm] + YJL198W [endoplasmic reticulum]. YJL198W_Post_translation_PSTA_sec_BIP_NEFS_complex, no gene assigned.
- 8 Ubiquitin_for_Transfer [cytoplasm] + YJL198W_misf_G5 [endoplasmic reticulum] -> 8 Ubiquitin [cytoplasm] + YJL198W_misf_G6 [cytoplasm]. YJL198W_Survaliancecplx formation of misfoled protein_Yos9p_Hrd1p_Hrd3p, no gene assigned.
- YJL198W_COP_coated [endoplasmic reticulum] -> YJL198W_COP_coated [cytoplasm]. YJL198W_COPII_common_ERGLA_Sec12p_Sar1p_Sec23p_Sec24p_Erv29p COPII formation, no gene assigned.
- H2O [cytoplasm] + GTP [cytoplasm] + YJL198W_COP_coated [cytoplasm] -> H+ [cytoplasm] + phosphate [cytoplasm] + GDP [cytoplasm] + YJL198W [Golgi]. YJL198W_COPII_common_ERGLA_Ypt1p_Uso1p_bug1p_Bet3p_Bet5p_Trs20p_Trs23p_Trs31p_Trs33p COPII fusion, no gene assigned.
- H2O [cytoplasm] + GTP [cytoplasm] + YJL198W_mature [Golgi] -> H+ [cytoplasm] + phosphate [cytoplasm] + GDP [cytoplasm] + YJL198W_folding [cell envelope]. YJL198W mature LDSV Arf1p Sec3p Sec5p Sec6p Sec8p Sec10p Sec15p Exo70p Exo84p Sec4p Chc1p Clc1p, no gene assigned.
- YJL198W_folding [cell envelope] -> r_1244_3_fwd_complex [cytoplasm]. r_1244_3_fwd_complex_formation, no gene assigned.
- YJL198W_folding [cell envelope] -> r_1244_3_rvs_complex [cytoplasm]. r_1244_3_rvs_complex_formation, no gene assigned.
- YJL198W_folding [cell envelope] -> r_3605_2_fwd_complex [cytoplasm]. r_3605_2_fwd_complex_formation, no gene assigned.
- YJL198W_folding [cell envelope] -> r_3605_2_rvs_complex [cytoplasm]. r_3605_2_rvs_complex_formation, no gene assigned.
- YJL200C_peptide [cytoplasm] -> YJL200C_peptide [mitochondrion]. Importing YJL200C into m, no gene assigned.
- YJL200C_subunit [mitochondrion] -> YJL200C_subunit [cytoplasm]. export YJL200C subunit from m, no gene assigned.
- 20 H2O [cytoplasm] + 20 ATP [cytoplasm] + YJL212C_translocate_3 [cytoplasm] -> 20 H+ [cytoplasm] + 20 phosphate [cytoplasm] + 20 ADP [cytoplasm] + YJL212C [endoplasmic reticulum]. YJL212C_Post_translation_PSTA_sec_BIP_NEFS_complex, no gene assigned.
- 8 Ubiquitin_for_Transfer [cytoplasm] + YJL212C_M9_misf_G5 [endoplasmic reticulum] -> 8 Ubiquitin [cytoplasm] + YJL212C_M9_misf_G6 [cytoplasm]. YJL212C_M9_Survaliancecplx formation of misfoled protein_Yos9p_Hrd1p_Hrd3p, no gene assigned.
- YJL212C_M9_misf_G6 [cytoplasm] -> 4 N-acetyl-alpha-D-glucosamine 1-phosphate [cytoplasm] + 14 D-mannose [endoplasmic reticulum] + YJL212C_misfolding [cytoplasm]. YJL212C M9 ERAD sec Dsk2p Rad23p Png1p Uba1p complex, no gene assigned.
- YJL212C_M8_COP_coated [endoplasmic reticulum] -> YJL212C_M8_COP_coated [cytoplasm]. YJL212C_M8_COPII_common_ERGLA_Sec12p_Sar1p_Sec23p_Sec24p_Erv29p COPII formation, no gene assigned.
- H2O [cytoplasm] + GTP [cytoplasm] + YJL212C_M8_COP_coated [cytoplasm] -> H+ [cytoplasm] + phosphate [cytoplasm] + GDP [cytoplasm] + YJL212C_M8 [Golgi]. YJL212C_M8_COPII_common_ERGLA_Ypt1p_Uso1p_bug1p_Bet3p_Bet5p_Trs20p_Trs23p_Trs31p_Trs33p COPII fusion, no gene assigned.
- H2O [cytoplasm] + GTP [cytoplasm] + YJL212C_M8_GNG_G4_mature [Golgi] -> H+ [cytoplasm] + phosphate [cytoplasm] + GDP [cytoplasm] + YJL212C_folding [cell envelope]. YJL212C M8 GNG G4 mature LDSV Arf1p Sec3p Sec5p Sec6p Sec8p Sec10p Sec15p Exo70p Exo84p Sec4p Chc1p Clc1p, no gene assigned.
- YJL212C_folding [cell envelope] -> r_1167_complex [cytoplasm]. r_1167_complex_formation, no gene assigned.
- YJL212C_folding [cell envelope] -> r_1990_complex [cytoplasm]. r_1990_complex_formation, no gene assigned.
- 14 H2O [cytoplasm] + 14 ATP [cytoplasm] + YJL214W_translocate_3 [cytoplasm] -> 14 H+ [cytoplasm] + 14 phosphate [cytoplasm] + 14 ADP [cytoplasm] + YJL214W [endoplasmic reticulum]. YJL214W_Post_translation_PSTA_sec_BIP_NEFS_complex, no gene assigned.
- 8 Ubiquitin_for_Transfer [cytoplasm] + YJL214W_M9_misf_G5 [endoplasmic reticulum] -> 8 Ubiquitin [cytoplasm] + YJL214W_M9_misf_G6 [cytoplasm]. YJL214W_M9_Survaliancecplx formation of misfoled protein_Yos9p_Hrd1p_Hrd3p, no gene assigned.
- YJL214W_M9_misf_G6 [cytoplasm] -> 6 N-acetyl-alpha-D-glucosamine 1-phosphate [cytoplasm] + 21 D-mannose [endoplasmic reticulum] + YJL214W_misfolding [cytoplasm]. YJL214W M9 ERAD sec Dsk2p Rad23p Png1p Uba1p complex, no gene assigned.
- YJL214W_M8_COP_coated [endoplasmic reticulum] -> YJL214W_M8_COP_coated [cytoplasm]. YJL214W_M8_COPII_common_ERGLA_Sec12p_Sar1p_Sec23p_Sec24p_Erv29p COPII formation, no gene assigned.
- H2O [cytoplasm] + GTP [cytoplasm] + YJL214W_M8_COP_coated [cytoplasm] -> H+ [cytoplasm] + phosphate [cytoplasm] + GDP [cytoplasm] + YJL214W_M8 [Golgi]. YJL214W_M8_COPII_common_ERGLA_Ypt1p_Uso1p_bug1p_Bet3p_Bet5p_Trs20p_Trs23p_Trs31p_Trs33p COPII fusion, no gene assigned.
- H2O [cytoplasm] + GTP [cytoplasm] + YJL214W_M8_GNG_G4_mature [Golgi] -> H+ [cytoplasm] + phosphate [cytoplasm] + GDP [cytoplasm] + YJL214W_folding [cell envelope]. YJL214W M8 GNG G4 mature LDSV Arf1p Sec3p Sec5p Sec6p Sec8p Sec10p Sec15p Exo70p Exo84p Sec4p Chc1p Clc1p, no gene assigned.
- YJL214W_folding [cell envelope] -> r_1134_10_complex [cytoplasm]. r_1134_10_complex_formation, no gene assigned.
- YJL214W_folding [cell envelope] -> r_1139_10_complex [cytoplasm]. r_1139_10_complex_formation, no gene assigned.
- YJL214W_folding [cell envelope] -> r_1166_12_complex [cytoplasm]. r_1166_12_complex_formation, no gene assigned.
- YJL214W_folding [cell envelope] -> r_1910_10_fwd_complex [cytoplasm]. r_1910_10_fwd_complex_formation, no gene assigned.
- YJL214W_folding [cell envelope] -> r_1910_10_rvs_complex [cytoplasm]. r_1910_10_rvs_complex_formation, no gene assigned.
- YJL214W_folding [cell envelope] -> r_4395_10_fwd_complex [cytoplasm]. r_4395_10_fwd_complex_formation, no gene assigned.
- YJL214W_folding [cell envelope] -> r_4395_10_rvs_complex [cytoplasm]. r_4395_10_rvs_complex_formation, no gene assigned.
- 14 H2O [cytoplasm] + 14 ATP [cytoplasm] + YJL219W_translocate_3 [cytoplasm] -> 14 H+ [cytoplasm] + 14 phosphate [cytoplasm] + 14 ADP [cytoplasm] + YJL219W [endoplasmic reticulum]. YJL219W_Post_translation_PSTA_sec_BIP_NEFS_complex, no gene assigned.
- 8 Ubiquitin_for_Transfer [cytoplasm] + YJL219W_M9_misf_G5 [endoplasmic reticulum] -> 8 Ubiquitin [cytoplasm] + YJL219W_M9_misf_G6 [cytoplasm]. YJL219W_M9_Survaliancecplx formation of misfoled protein_Yos9p_Hrd1p_Hrd3p, no gene assigned.
- YJL219W_M9_misf_G6 [cytoplasm] -> 4 N-acetyl-alpha-D-glucosamine 1-phosphate [cytoplasm] + 14 D-mannose [endoplasmic reticulum] + YJL219W_misfolding [cytoplasm]. YJL219W M9 ERAD sec Dsk2p Rad23p Png1p Uba1p complex, no gene assigned.
- YJL219W_M8_COP_coated [endoplasmic reticulum] -> YJL219W_M8_COP_coated [cytoplasm]. YJL219W_M8_COPII_common_ERGLA_Sec12p_Sar1p_Sec23p_Sec24p_Erv29p COPII formation, no gene assigned.
- H2O [cytoplasm] + GTP [cytoplasm] + YJL219W_M8_COP_coated [cytoplasm] -> H+ [cytoplasm] + phosphate [cytoplasm] + GDP [cytoplasm] + YJL219W_M8 [Golgi]. YJL219W_M8_COPII_common_ERGLA_Ypt1p_Uso1p_bug1p_Bet3p_Bet5p_Trs20p_Trs23p_Trs31p_Trs33p COPII fusion, no gene assigned.
- H2O [cytoplasm] + GTP [cytoplasm] + YJL219W_M8_GNG_G4_mature [Golgi] -> H+ [cytoplasm] + phosphate [cytoplasm] + GDP [cytoplasm] + YJL219W_folding [cell envelope]. YJL219W M8 GNG G4 mature LDSV Arf1p Sec3p Sec5p Sec6p Sec8p Sec10p Sec15p Exo70p Exo84p Sec4p Chc1p Clc1p, no gene assigned.
- YJL219W_folding [cell envelope] -> r_1134_11_complex [cytoplasm]. r_1134_11_complex_formation, no gene assigned.
- YJL219W_folding [cell envelope] -> r_1135_3_complex [cytoplasm]. r_1135_3_complex_formation, no gene assigned.
- YJL219W_folding [cell envelope] -> r_1139_11_complex [cytoplasm]. r_1139_11_complex_formation, no gene assigned.
- YJL219W_folding [cell envelope] -> r_1166_13_complex [cytoplasm]. r_1166_13_complex_formation, no gene assigned.
- YJL219W_folding [cell envelope] -> r_1910_11_fwd_complex [cytoplasm]. r_1910_11_fwd_complex_formation, no gene assigned.
- YJL219W_folding [cell envelope] -> r_1910_11_rvs_complex [cytoplasm]. r_1910_11_rvs_complex_formation, no gene assigned.
- YJL219W_folding [cell envelope] -> r_4395_11_fwd_complex [cytoplasm]. r_4395_11_fwd_complex_formation, no gene assigned.
- YJL219W_folding [cell envelope] -> r_4395_11_rvs_complex [cytoplasm]. r_4395_11_rvs_complex_formation, no gene assigned.
- 15 H2O [cytoplasm] + 15 ATP [cytoplasm] + YJR001W_translocate_3 [cytoplasm] -> 15 H+ [cytoplasm] + 15 phosphate [cytoplasm] + 15 ADP [cytoplasm] + YJR001W [endoplasmic reticulum]. YJR001W_Post_translation_PSTA_sec_BIP_NEFS_complex, no gene assigned.
- 8 Ubiquitin_for_Transfer [cytoplasm] + YJR001W_misf_G5 [endoplasmic reticulum] -> 8 Ubiquitin [cytoplasm] + YJR001W_misf_G6 [cytoplasm]. YJR001W_Survaliancecplx formation of misfoled protein_Yos9p_Hrd1p_Hrd3p, no gene assigned.
- YJR001W_COP_coated [endoplasmic reticulum] -> YJR001W_COP_coated [cytoplasm]. YJR001W_COPII_common_ERGLA_Sec12p_Sar1p_Sec23p_Sec24p_Erv29p COPII formation, no gene assigned.
- H2O [cytoplasm] + GTP [cytoplasm] + YJR001W_COP_coated [cytoplasm] -> H+ [cytoplasm] + phosphate [cytoplasm] + GDP [cytoplasm] + YJR001W [Golgi]. YJR001W_COPII_common_ERGLA_Ypt1p_Uso1p_bug1p_Bet3p_Bet5p_Trs20p_Trs23p_Trs31p_Trs33p COPII fusion, no gene assigned.
- 4 H2O [cytoplasm] + 4 GTP [cytoplasm] + YJR001W_mature [Golgi] -> 4 H+ [cytoplasm] + 4 phosphate [cytoplasm] + 4 GDP [cytoplasm] + YJR001W_folding [vacuolar membrane]. YJR001W_mature_Direct vacuol transit pathway_Apl6p_Aps3p_Apm3p_Apl5p_Vam3p_Clc1p_Chc1p_Arf1p_Swa2p_Vps1p, no gene assigned.
- YJR001W_folding [vacuolar membrane] -> r_1187_complex [cytoplasm]. r_1187_complex_formation, no gene assigned.
- YJR001W_folding [vacuolar membrane] -> r_1197_complex [cytoplasm]. r_1197_complex_formation, no gene assigned.
- YJR001W_folding [vacuolar membrane] -> r_1203_complex [cytoplasm]. r_1203_complex_formation, no gene assigned.
- YJR001W_folding [vacuolar membrane] -> r_1209_complex [cytoplasm]. r_1209_complex_formation, no gene assigned.
- YJR001W_folding [vacuolar membrane] -> r_1221_2_complex [cytoplasm]. r_1221_2_complex_formation, no gene assigned.